# 2-Oxocarboxylic acid metabolism - Bacteroides ovatus
KEGG pathway boa01210
Organism: Bacteroides ovatus (Prokaryotes > Bacteria > Bacteroidota > Bacteroides)
Genes are placed on KEGG's reference pathway by orthology. The organism may not use every step.
Class: Pathway map

Valine/isoleucine biosynthesis, pyruvate => valine / 2-oxobutanoate => isoleucine (module M00019, complete in this genome)
Step 1: Pyruvate => (S)-2-Acetolactate. (S)-2-Acetolactate + CO2 <=> 2 Pyruvate (R00226, EC 2.2.1.6). Catalysed by acetolactate synthase I/II/III large subunit: ilvG (Bovatus_02122); acetolactate synthase I/III small subunit: ilvH (Bovatus_02121).
Step 2: (S)-2-Acetolactate <=> 3-Hydroxy-3-methyl-2-oxobutanoic acid (R05071, EC 1.1.1.86). Catalysed by ketol-acid reductoisomerase: ilvC (Bovatus_02119).
Step 3: 3-Hydroxy-3-methyl-2-oxobutanoic acid => (R)-2,3-Dihydroxy-3-methylbutanoate. (R)-2,3-Dihydroxy-3-methylbutanoate + NADP+ <=> 3-Hydroxy-3-methyl-2-oxobutanoic acid + NADPH + H+ (R04440, EC 1.1.1.86). Catalysed by ketol-acid reductoisomerase: ilvC.
- Alternative to steps 2-3: (S)-2-Acetolactate => (R)-2,3-Dihydroxy-3-methylbutanoate. (R)-2,3-Dihydroxy-3-methylbutanoate + NADP+ <=> (S)-2-Acetolactate + NADPH + H+ (R04439, EC 1.1.1.86). Catalysed by ketol-acid reductoisomerase: ilvC.
Step 4: (R)-2,3-Dihydroxy-3-methylbutanoate => 3-Methyl-2-oxobutanoic acid. (R)-2,3-Dihydroxy-3-methylbutanoate <=> 3-Methyl-2-oxobutanoic acid + H2O (R04441, EC 4.2.1.9). Catalysed by dihydroxy-acid dehydratase: ilvD (Bovatus_02123).
Step 5: 3-Methyl-2-oxobutanoic acid <=> L-Valine. L-Valine + 2-Oxoglutarate <=> 3-Methyl-2-oxobutanoic acid + L-Glutamate (R01214, EC 2.6.1.42). Catalysed by branched-chain amino acid aminotransferase: ilvE_1 (Bovatus_01124), ilvE_2 (Bovatus_04011).
Step 6: New starting compound: 2-Oxobutanoate => (S)-2-Aceto-2-hydroxybutanoate. Pyruvate + 2-Oxobutanoate <=> (S)-2-Aceto-2-hydroxybutanoate + CO2 (R08648, EC 2.2.1.6). Catalysed by acetolactate synthase I/II/III large subunit: ilvG; acetolactate synthase I/III small subunit: ilvH.
Step 7: (S)-2-Aceto-2-hydroxybutanoate <=> (R)-3-Hydroxy-3-methyl-2-oxopentanoate (R05069, EC 1.1.1.86). Catalysed by ketol-acid reductoisomerase: ilvC.
Step 8: (R)-3-Hydroxy-3-methyl-2-oxopentanoate => (R)-2,3-Dihydroxy-3-methylpentanoate. (R)-2,3-Dihydroxy-3-methylpentanoate + NADP+ <=> (R)-3-Hydroxy-3-methyl-2-oxopentanoate + NADPH + H+ (R05068, EC 1.1.1.86). Catalysed by ketol-acid reductoisomerase: ilvC.
Step 9: (R)-2,3-Dihydroxy-3-methylpentanoate => (S)-3-Methyl-2-oxopentanoic acid. (R)-2,3-Dihydroxy-3-methylpentanoate <=> (S)-3-Methyl-2-oxopentanoic acid + H2O (R05070, EC 4.2.1.9). Catalysed by dihydroxy-acid dehydratase: ilvD.
Step 10: (S)-3-Methyl-2-oxopentanoic acid <=> L-Isoleucine. L-Isoleucine + 2-Oxoglutarate <=> (S)-3-Methyl-2-oxopentanoic acid + L-Glutamate (R02199, EC 2.6.1.42). Catalysed by branched-chain amino acid aminotransferase: ilvE_1, ilvE_2.

Citrate cycle, first carbon oxidation, oxaloacetate => 2-oxoglutarate (module M00010, complete in this genome)
Step 1: Oxaloacetate + Acetyl-CoA => Citrate. Citrate + CoA <=> Acetyl-CoA + H2O + Oxaloacetate (R00351, EC 2.3.3.1, 2.3.3.5). Catalysed by citrate synthase: gltA (Bovatus_02114).
Step 2: Citrate => Isocitrate. Citrate <=> cis-Aconitate + H2O (R01325, EC 4.2.1.3). Catalysed by aconitate hydratase: acoA (Bovatus_02116). Then: Isocitrate <=> cis-Aconitate + H2O (R01900, EC 4.2.1.3). Catalysed by aconitate hydratase: acoA. Alternatively: Citrate <=> Isocitrate (R01324, EC 4.2.1.3). Catalysed by aconitate hydratase: acoA.
Step 3: Isocitrate => 2-Oxoglutarate. Isocitrate + NADP+ <=> Oxalosuccinate + NADPH + H+ (R01899, EC 1.1.1.42). Catalysed by isocitrate dehydrogenase: icd (Bovatus_02115). Then: Oxalosuccinate <=> 2-Oxoglutarate + CO2 (R00268, EC 1.1.1.42). Catalysed by isocitrate dehydrogenase: icd. Alternatively: Isocitrate + NADP+ <=> 2-Oxoglutarate + CO2 + NADPH + H+ (R00267, EC 1.1.1.42). Catalysed by isocitrate dehydrogenase: icd.

Isoleucine biosynthesis, pyruvate => 2-oxobutanoate (module M00535, complete in this genome)
Step 1: Pyruvate => (R)-2-Methylmalate. Acetyl-CoA + Pyruvate + H2O <=> (R)-2-Methylmalate + CoA (R07399, EC 2.3.3.21). Catalysed by (R)-citramalate synthase: leuA_1 (Bovatus_01914).
Step 2: (R)-2-Methylmalate => 2-Methylmaleate. (R)-2-Methylmalate <=> 2-Methylmaleate + H2O (R03896, EC 4.2.1.35). Catalysed by 3-isopropylmalate/(R)-2-methylmalate dehydratase large subunit: leuC (Bovatus_01916); 3-isopropylmalate/(R)-2-methylmalate dehydratase small subunit: leuD (Bovatus_01915).
Step 3: 2-Methylmaleate => D-erythro-3-Methylmalate. 2-Methylmaleate + H2O <=> D-erythro-3-Methylmalate (R03898, EC 4.2.1.35). Catalysed by 3-isopropylmalate/(R)-2-methylmalate dehydratase large subunit: leuC; 3-isopropylmalate/(R)-2-methylmalate dehydratase small subunit: leuD.
Step 4: D-erythro-3-Methylmalate => 2-Oxobutanoate. 2-Oxobutanoate + CO2 + NADH + H+ <=> D-erythro-3-Methylmalate + NAD+ (R00994, EC 1.1.1.85). Catalysed by 3-isopropylmalate dehydrogenase: leuB (Bovatus_01913).

Leucine biosynthesis, 2-oxoisovalerate => 2-oxoisocaproate (module M00432, complete in this genome)
Step 1: 3-Methyl-2-oxobutanoic acid + Acetyl-CoA => alpha-Isopropylmalate. alpha-Isopropylmalate + CoA <=> Acetyl-CoA + 3-Methyl-2-oxobutanoic acid + H2O (R01213, EC 2.3.3.13). Catalysed by 2-isopropylmalate synthase: leuA_2 (Bovatus_01917).
Step 2: alpha-Isopropylmalate => (2R,3S)-3-Isopropylmalate. alpha-Isopropylmalate <=> 2-Isopropylmaleate + H2O (R03968, EC 4.2.1.33). Catalysed by 3-isopropylmalate/(R)-2-methylmalate dehydratase large subunit: leuC; 3-isopropylmalate/(R)-2-methylmalate dehydratase small subunit: leuD. Then: (2R,3S)-3-Isopropylmalate <=> 2-Isopropylmaleate + H2O (R04001, EC 4.2.1.33). Catalysed by 3-isopropylmalate/(R)-2-methylmalate dehydratase large subunit: leuC; 3-isopropylmalate/(R)-2-methylmalate dehydratase small subunit: leuD.
Step 3: (2R,3S)-3-Isopropylmalate => 4-Methyl-2-oxopentanoate. (2R,3S)-3-Isopropylmalate + NAD+ <=> (2S)-2-Isopropyl-3-oxosuccinate + NADH + H+ (R04426, EC 1.1.1.85). Catalysed by 3-isopropylmalate dehydrogenase: leuB. Then: 4-Methyl-2-oxopentanoate + CO2 <=> (2S)-2-Isopropyl-3-oxosuccinate (R01652). Non-enzymatic.

Pyruvate oxidation, pyruvate => acetyl-CoA (module M00307, complete in this genome)
Step 1: Pyruvate + Thiamin diphosphate => 2-(alpha-Hydroxyethyl)thiamine diphosphate. Pyruvate + Thiamin diphosphate <=> 2-(alpha-Hydroxyethyl)thiamine diphosphate + CO2 (R00014, EC 2.2.1.6). Catalysed by acetolactate synthase I/II/III large subunit: ilvG; acetolactate synthase I/III small subunit: ilvH.
Step 2: 2-(alpha-Hydroxyethyl)thiamine diphosphate + Enzyme N6-(lipoyl)lysine => [Dihydrolipoyllysine-residue acetyltransferase] S-acetyldihydrolipoyllysine + Thiamin diphosphate. Reaction R03270. No gene is listed for this step.
Step 3: [Dihydrolipoyllysine-residue acetyltransferase] S-acetyldihydrolipoyllysine => Acetyl-CoA + Enzyme N6-(dihydrolipoyl)lysine. Reaction R02569. No gene is listed for this step.
- Alternative to steps 1-3: Pyruvate => Acetyl-CoA. Pyruvate + CoA + NAD+ <=> Acetyl-CoA + CO2 + NADH + H+ (R00209, EC 1.2.1.104). Catalysed by dihydrolipoyl dehydrogenase: lpd (Bovatus_00154), Bovatus_03272. Alternatively: 2 Reduced ferredoxin + Acetyl-CoA + CO2 + 2 H+ <=> 2 Oxidized ferredoxin + Pyruvate + CoA (R01196, EC 1.2.7.1, 1.2.7.11). Catalysed by 2-oxoglutarate/2-oxoacid ferredoxin oxidoreductase subunit alpha: korA_1 (Bovatus_00180), korA_2 (Bovatus_02921); 2-oxoglutarate/2-oxoacid ferredoxin oxidoreductase subunit beta: korB_1 (Bovatus_00178), korB_2 (Bovatus_02922); pyruvate-ferredoxin/flavodoxin oxidoreductase: nifJ (Bovatus_01815). Alternatively: Pyruvate + CoA + Oxidized flavodoxin <=> Acetyl-CoA + CO2 + Reduced flavodoxin (R10866, EC 1.2.8.1). Catalysed by pyruvate-ferredoxin/flavodoxin oxidoreductase: nifJ.
Step 4: Enzyme N6-(dihydrolipoyl)lysine => Enzyme N6-(lipoyl)lysine. Enzyme N6-(dihydrolipoyl)lysine + NAD+ <=> Enzyme N6-(lipoyl)lysine + NADH + H+ (R07618, EC 1.8.1.4). Catalysed by dihydrolipoyl dehydrogenase: lpd, Bovatus_03272.

Ornithine biosynthesis, glutamate => ornithine (module M00028, partly present)
Step 1: L-Glutamate => N-Acetyl-L-glutamate. Reaction R00259. No gene is listed for this step.
Step 2: N-Acetyl-L-glutamate => N-Acetyl-L-glutamate 5-phosphate. ATP + N-Acetyl-L-glutamate <=> ADP + N-Acetyl-L-glutamate 5-phosphate (R02649, EC 2.7.2.8). Catalysed by acetylglutamate kinase: argB (Bovatus_03532).
Step 3: N-Acetyl-L-glutamate 5-phosphate => N-Acetyl-L-glutamate 5-semialdehyde. N-Acetyl-L-glutamate 5-semialdehyde + Orthophosphate + NADP+ <=> N-Acetyl-L-glutamate 5-phosphate + NADPH + H+ (R03443, EC 1.2.1.38). Catalysed by N-acetyl-gamma-glutamyl-phosphate reductase: argC (Bovatus_03874).
Step 4: N-Acetyl-L-glutamate 5-semialdehyde => N-Acetylornithine. N-Acetylornithine + 2-Oxoglutarate <=> N-Acetyl-L-glutamate 5-semialdehyde + L-Glutamate (R02283, EC 2.6.1.11). Catalysed by acetylornithine/N-succinyldiaminopimelate aminotransferase: argD (Bovatus_03873).
Step 5: N-Acetylornithine => L-Ornithine. N-Acetylornithine + H2O <=> Acetate + L-Ornithine (R00669, EC 3.5.1.16). Catalysed by acetylornithine deacetylase: argE (Bovatus_03663).

Further reactions
- L-Aspartate => 4-Phospho-L-aspartate. ATP + L-Aspartate <=> ADP + 4-Phospho-L-aspartate (R00480, EC 2.7.2.4). Catalysed by aspartate kinase: lysC_1 (Bovatus_01409), lysC_2 (Bovatus_02631).
- 4-Phospho-L-aspartate => L-Aspartate 4-semialdehyde. L-Aspartate 4-semialdehyde + Orthophosphate + NADP+ <=> 4-Phospho-L-aspartate + NADPH + H+ (R02291, EC 1.2.1.11). Catalysed by aspartate-semialdehyde dehydrogenase: asd (Bovatus_03762).
- Links 2-Oxoglutarate + L-Phenylalanine and L-Glutamate + Phenylpyruvate. L-Phenylalanine + 2-Oxoglutarate <=> Phenylpyruvate + L-Glutamate (R00694, EC 2.6.1.1). Catalysed by aspartate aminotransferase: aspC (Bovatus_01560), Bovatus_02396.
- Links 2-Oxoglutarate + L-Tyrosine and L-Glutamate + 3-(4-Hydroxyphenyl)pyruvate. L-Tyrosine + 2-Oxoglutarate <=> 3-(4-Hydroxyphenyl)pyruvate + L-Glutamate (R00734, EC 2.6.1.1). Catalysed by aspartate aminotransferase: aspC, Bovatus_02396.
- 2-Oxoglutarate => Succinyl-CoA. 2 Reduced ferredoxin + Succinyl-CoA + CO2 + 2 H+ <=> 2 Oxidized ferredoxin + 2-Oxoglutarate + CoA (R01197, EC 1.2.7.11, 1.2.7.3). Catalysed by 2-oxoglutarate/2-oxoacid ferredoxin oxidoreductase subunit alpha: korA_1, korA_2; 2-oxoglutarate/2-oxoacid ferredoxin oxidoreductase subunit beta: korB_1, korB_2; 2-oxoglutarate ferredoxin oxidoreductase subunit delta: boxA (Bovatus_00181); 2-oxoglutarate ferredoxin oxidoreductase subunit gamma: porC (Bovatus_00177).
- 2-Oxoglutarate => Succinyl-CoA. 2-Oxoglutarate + CoA + NAD+ <=> Succinyl-CoA + CO2 + NADH + H+ (R08549, EC 1.2.1.105). Catalysed by dihydrolipoyl dehydrogenase: lpd, Bovatus_03272; 2-oxoglutarate dehydrogenase E2 component (dihydrolipoamide succinyltransferase): pdhC (Bovatus_00156).
- 2-Oxoadipate => Glutaryl-CoA. 2-Oxoadipate + CoA + NAD+ <=> Glutaryl-CoA + CO2 + NADH + H+ (R01933, EC 1.2.1.-). Catalysed by dihydrolipoyl dehydrogenase: lpd, Bovatus_03272; 2-oxoglutarate dehydrogenase E2 component (dihydrolipoamide succinyltransferase): pdhC.
- 2-Oxoadipate <=> L-2-Aminoadipate. L-2-Aminoadipate + 2-Oxoglutarate <=> 2-Oxoadipate + L-Glutamate (R01939, EC 2.6.1.39). Catalysed by 2-aminoadipate transaminase: lysN (Bovatus_02363).
- 3-Methyl-2-oxobutanoic acid => 2-Methylpropanoyl-CoA. 3-Methyl-2-oxobutanoic acid + CoA + NAD+ <=> 2-Methylpropanoyl-CoA + CO2 + NADH + H+ (R01210, EC 1.2.1.25). Catalysed by dihydrolipoyl dehydrogenase: lpd, Bovatus_03272; 2-oxoisovalerate dehydrogenase E1 component: bfmBAB (Bovatus_00157).
- 2-Oxobutanoate <=> (S)-2-Aminobutanoate. (S)-2-Aminobutanoate + 2-Oxoglutarate <=> 2-Oxobutanoate + L-Glutamate (R10991, EC 2.6.1.42). Catalysed by branched-chain amino acid aminotransferase: ilvE_1, ilvE_2.
- (S)-3-Methyl-2-oxopentanoic acid => (S)-2-Methylbutanoyl-CoA. (S)-3-Methyl-2-oxopentanoic acid + CoA + NAD+ <=> (S)-2-Methylbutanoyl-CoA + CO2 + NADH + H+ (R03171, EC 1.2.1.25). Catalysed by dihydrolipoyl dehydrogenase: lpd, Bovatus_03272; 2-oxoisovalerate dehydrogenase E1 component: bfmBAB.
- Oxaloacetate <=> L-Aspartate. L-Aspartate + 2-Oxoglutarate <=> Oxaloacetate + L-Glutamate (R00355, EC 2.6.1.1). Catalysed by aspartate aminotransferase: aspC, Bovatus_02396.
- alpha-Isopropylmalate => (2R,3S)-3-Isopropylmalate. (2R,3S)-3-Isopropylmalate <=> alpha-Isopropylmalate (R10170, EC 4.2.1.33). Catalysed by 3-isopropylmalate/(R)-2-methylmalate dehydratase large subunit: leuC; 3-isopropylmalate/(R)-2-methylmalate dehydratase small subunit: leuD.
- (2R,3S)-3-Isopropylmalate => 4-Methyl-2-oxopentanoate. (2R,3S)-3-Isopropylmalate + NAD+ <=> 4-Methyl-2-oxopentanoate + CO2 + NADH + H+ (R10052, EC 1.1.1.85). Catalysed by 3-isopropylmalate dehydrogenase: leuB.
- 4-Methyl-2-oxopentanoate <=> L-Leucine. L-Leucine + 2-Oxoglutarate <=> 4-Methyl-2-oxopentanoate + L-Glutamate (R01090, EC 2.6.1.42). Catalysed by branched-chain amino acid aminotransferase: ilvE_1, ilvE_2.
- 4-Methyl-2-oxopentanoate => 3-Methylbutanoyl-CoA. 4-Methyl-2-oxopentanoate + CoA + NAD+ <=> 3-Methylbutanoyl-CoA + CO2 + NADH + H+ (R01651, EC 1.2.1.25). Catalysed by dihydrolipoyl dehydrogenase: lpd, Bovatus_03272; 2-oxoisovalerate dehydrogenase E1 component: bfmBAB.
- L-Alanine <=> Pyruvate. L-Alanine + Glyoxylate <=> Pyruvate + Glycine (R00369, EC 2.6.1.-). Catalysed by 2-aminoadipate transaminase: lysN.
- 2-(2'-Methylthio)ethylmalic acid <=> 3-(2'-Methylthio)ethylmalic acid (R08620, EC 4.2.1.170). Catalysed by 3-isopropylmalate/(R)-2-methylmalate dehydratase large subunit: leuC.
- Links 2-Oxo-5-methylthiopentanoic acid and Homomethionine. 2-Oxo-5-methylthiopentanoic acid + L-Amino acid <=> Homomethionine + 2-Oxo acid (R08622, EC 2.6.1.-). Catalysed by branched-chain amino acid aminotransferase: ilvE_1, ilvE_2.
- 2-(3'-Methylthio)propylmalic acid <=> 3-(3'-Methylthio)propylmalic acid (R08624, EC 4.2.1.170). Catalysed by 3-isopropylmalate/(R)-2-methylmalate dehydratase large subunit: leuC.
- Links 2-Oxo-6-methylthiohexanoic acid and Dihomomethionine. 2-Oxo-6-methylthiohexanoic acid + L-Amino acid <=> Dihomomethionine + 2-Oxo acid (R08626, EC 2.6.1.-). Catalysed by branched-chain amino acid aminotransferase: ilvE_1, ilvE_2.
- 2-(4'-Methylthio)butylmalic acid <=> 3-(4'-Methylthio)butylmalic acid (R08628, EC 4.2.1.170). Catalysed by 3-isopropylmalate/(R)-2-methylmalate dehydratase large subunit: leuC.
- 2-(5'-Methylthio)pentylmalic acid <=> 3-(5'-Methylthio)pentylmalic acid (R08634, EC 4.2.1.170). Catalysed by 3-isopropylmalate/(R)-2-methylmalate dehydratase large subunit: leuC.
- 2-(6'-Methylthio)hexylmalic acid <=> 3-(6'-Methylthio)hexylmalic acid (R08641, EC 4.2.1.170). Catalysed by 3-isopropylmalate/(R)-2-methylmalate dehydratase large subunit: leuC.
- 2-(7'-Methylthio)heptylmalic acid <=> 3-(7'-Methylthio)heptylmalic acid (R08645, EC 4.2.1.170). Catalysed by 3-isopropylmalate/(R)-2-methylmalate dehydratase large subunit: leuC.

Modules complete in this genome
- Valine/isoleucine biosynthesis, pyruvate => valine / 2-oxobutanoate => isoleucine (M00019)
- Citrate cycle, first carbon oxidation, oxaloacetate => 2-oxoglutarate (M00010)
- Citrate cycle, second carbon oxidation, 2-oxoglutarate => oxaloacetate (M00011)
- Isoleucine biosynthesis, pyruvate => 2-oxobutanoate (M00535)
- Leucine biosynthesis, 2-oxoisovalerate => 2-oxoisocaproate (M00432)
- Pyruvate oxidation, pyruvate => acetyl-CoA (M00307)
